One subsystem of AGORA2 Bacillus thuringiensis IBL 200, a genome-scale metabolic model of Bacillus thuringiensis IBL 200, version 2.01: 4 reactions and 6 genes.

- D-Glycero-D-manno-heptose 1,7-bisphosphate + H2O => D-Glycero-D-manno-heptose 1-phosphate + phosphate in the cytosol. D-glycero-D-manno-heptose 1,7-bisphosphate phosphatase (EC 3.1.3.82, 3.1.3.83), encoded by BTHUR0013_RS10525.
- ADP-L-glycero-D-manno-heptose + glucosyl-glucosyl-galactosyl-glucosyl-inner core oligosaccharide lipid A => ADP + core oligosaccharide lipid A + H+ in the cytosol. heptosyltransferase IV (LPS core synthesis) (EC 2.4.1.56), encoded by BTHUR0013_RS32800 or BTHUR0013_RS32820.
- CTP + 3-Deoxy-D-manno-2-octulosonate => CMP-3-deoxy-D-manno-octulosonate + Diphosphate in the cytosol. 3-deoxy-manno-octulosonate cytidylyltransferase (EC 2.7.7.38), encoded by BTHUR0013_RS16490.
- dTDP-4-dehydro-6-deoxy-L-mannose(2-) + H+ + NADPH <=> dTDP-L-rhamnose + NADP+ in the cytosol. dTDP-4-dehydrorhamnose reductase, reversible (EC 1.1.1.133), encoded by BTHUR0013_RS05645 or BTHUR0013_RS31340.

Subsystem: Lipopolysaccharide biosynthesis